Organism: Homo sapiens
Category: Metabolic

Summary:
A triglyceride (TG, triacylglycerol, TAG, or triacylglyceride) is an ester derived from glycerol and three fatty acids. Triglycerides are the main constituents of body fat in humans and other animals, as well as vegetable fat. They are also present in the blood to enable the bidirectional transference of adipose fat and blood glucose from the liver, and are a major component of human skin oils. (Wikipedia) De novo biosynthesis of triglycerides is also known as the phosphatidic acid pathway, and it is mainly associated with the liver and adipose tissue. All membrane-localized enzymes are coloured dark green in the image. First, dihydroxyacetone phosphate (or glycerone phosphate) from glycolysis is used by the cytosolic enzyme glycerol-3-phosphate dehydrogenase [NAD(+)] to synthesize sn-glycerol 3-phosphate. Second, the mitochondrial outer membrane enzyme glycerol-3-phosphate acyltransferase esterifies an acyl-group to the sn-1 position of sn-glycerol 3-phosphate to form 1-acyl-sn-glycerol 3-phosphate (lysophosphatidic acid or LPA). The next three steps are localized to the endoplasmic reticulum membrane. The enzyme 1-acyl-sn-glycerol-3-phosphate acyltransferase converts LPA into phosphatidic acid (1,2-diacyl-sn-glycerol 3-phosphate) by esterifying an acyl-group to the sn-2 position of the glycerol backbone. Next, magnesium-dependent phosphatidate phosphatase catalyzes the conversion of phosphatidic acid into diacylglycerol. Last, the enzyme diacylglycerol O-acyltransferase synthesizes triacylglycerol from diacylglycerol and a fatty acyl-CoA.

Reactions:
1. NADH + Dihydroxyacetone phosphate + Hydrogen Ion => NAD + Glycerol 3-phosphate; catalysed by Glycerol-3-phosphate dehydrogenase [NAD(+)], cytoplasmic (GPD1)
2. Isoheneicosanoyl-CoA + Glycerol 3-phosphate => Coenzyme A + LPA(i-21:0/0:0); catalysed by Glycerol-3-phosphate acyltransferase 1, mitochondrial (GPAM)
3. LPA(i-21:0/0:0) + Docosanoyl-CoA => Coenzyme A + PA(i-21:0/22:0); catalysed by 1-acyl-sn-glycerol-3-phosphate acyltransferase alpha (AGPAT1)
4. PA(i-21:0/22:0) + Water => DG(i-21:0/22:0/0:0) + Phosphate; catalysed by Phosphatidate phosphatase LPIN1 (LPIN1)
5. DG(i-21:0/22:0/0:0) + Isooctadecanoyl-CoA => Coenzyme A + TG(i-21:0/22:0/i-18:0); catalysed by Diacylglycerol O-acyltransferase 1 (DGAT1)

Linked pathways:
Glycolysis via Dihydroxyacetone phosphate

Proteins:
Glycerol-3-phosphate acyltransferase 1, mitochondrial (GPAM, Q9HCL2); Glycerol-3-phosphate dehydrogenase [NAD(+)], cytoplasmic (GPD1, P21695); 1-acyl-sn-glycerol-3-phosphate acyltransferase alpha (AGPAT1, Q99943); Diacylglycerol O-acyltransferase 1 (DGAT1, O75907); Phosphatidate phosphatase LPIN1 (LPIN1, Q14693)

Metabolites:
Coenzyme A; DG(i-21:0/22:0/0:0); Dihydroxyacetone phosphate; Docosanoyl-CoA; Glycerol 3-phosphate; Hydrogen Ion; Isoheneicosanoyl-CoA; Isooctadecanoyl-CoA; LPA(i-21:0/0:0); NAD; NADH; PA(i-21:0/22:0); Phosphate; TG(i-21:0/22:0/i-18:0); Water

References:
PMID 18238778, PMID 21873652, PMID 16214399, PMID 8944226, PMID 24549054, PMID 7772607, PMID 14702039, PMID 17974005

Pathway: De Novo Triacylglycerol Biosynthesis TG(i-21:0/22:0/i-18:0) (SMP0041051, PW041955)